Path2Models BMID000000141423: Glyoxylate and dicarboxylate metabolism
Organism: Vibrio cholerae IEC224
19 reactions and 27 genes.
The model assigns no subsystems; reactions are grouped by the KEGG pathway of their KEGG reaction, so a group may be only a fragment of its pathway. Arrows are two-way because the pipeline did not curate directions.

reaction | equation | compartment | EC | gene rule | PMID
isocitrate hydro-lyase (cis-aconitate-forming) | H2O + cis-aconitate(3-) <-> isocitrate(3-) | intracellular | 4.2.1.3 | O3Y_02810 or O3Y_06225 | -
isocitrate glyoxylate-lyase (succinate-forming) | isocitrate(3-) <-> succinate(2-) + glyoxylate | intracellular | 4.1.3.1 | O3Y_03425 | -
L-Serine:glyoxylate aminotransferase | L-serine + glyoxylate <-> glycine + 3-hydroxypyruvate | intracellular | 2.6.1.45 | O3Y_01805 or O3Y_04375 or O3Y_14758 | -
5,10-Methylenetetrahydrofolate:glycine hydroxymethyltransferase | (6R)-5,10-methylenetetrahydrofolate + H2O + glycine <-> L-serine + (6S)-5,6,7,8-tetrahydrofolate | intracellular | 2.1.2.1 | O3Y_04375 or O3Y_14758 or O3Y_14768 | -
10-Formyltetrahydrofolate amidohydrolase | H2O + 10-formyltetrahydrofolate(2-) <-> H(+) + formate + (6S)-5,6,7,8-tetrahydrofolate | intracellular | 3.5.1.10 | O3Y_09620 | -
Formate:NAD+ oxidoreductase | formate + NAD(+) <-> NADH(2-) + CO(2) | intracellular | 1.2.1.2 | O3Y_07335 or O3Y_07340 or O3Y_07345 | -
glycine synthase | glycine + (6S)-5,6,7,8-tetrahydrofolate + NAD(+) <-> NADH(2-) + CO(2) + NH4(+) + (6R)-5,10-methylenetetrahydrofolate | intracellular | 1.4.4.2, 1.8.1.4, 2.1.2.10 | O3Y_14753 or O3Y_14768 | -
(S)-malate:NAD+ oxidoreductase | H(+) + NADH(2-) + oxaloacetate <-> NAD(+) + (S)-malate | intracellular | 1.1.1.299, 1.1.1.37, 1.1.1.38 | O3Y_02000 | -
acetyl-CoA:glyoxylate C-acetyltransferase (thioester-hydrolysing, carboxymethyl-forming) | H2O + acetyl-CoA(4-) + glyoxylate <-> H(+) + CoA + (S)-malate | intracellular | 2.3.3.9, 4.1.3.2 | O3Y_03420 or O3Y_17978 | -
L-Glutamate:ammonia ligase (ADP-forming) | H(+) + L-glutamine zwitterion + ADP + phosphate <-> NH4(+) + ATP + L-glutamate | intracellular | 6.3.1.2 | O3Y_13135 or O3Y_02105 | -
Glycine:2-oxoglutarate aminotransferase | 2-oxoglutarate + glycine <-> glyoxylate + L-glutamate | intracellular | 2.6.1.4, 2.6.1.44 | O3Y_01805 | -
4-hydroxy-2-oxoglutarate glyoxylate-lyase (pyruvate-forming) | pyruvate + glyoxylate <-> 4-hydroxy-2-oxoglutarate(2-) | intracellular | 4.1.1.3, 4.1.2.14, 4.1.3.16 | O3Y_01330 | -
citrate hydro-lyase (cis-aconitate-forming) | H2O + cis-aconitate(3-) <-> citrate | intracellular | 4.2.1.3, 4.2.1.4 | O3Y_02810 or O3Y_06225 | -
acetyl-CoA:oxaloacetate C-acetyltransferase (thioester-hydrolysing) | H2O + acetyl-CoA(4-) + oxaloacetate <-> H(+) + CoA + citrate | intracellular | 2.3.3.1, 2.3.3.3, 4.1.3.7 | O3Y_10105 or O3Y_03710 or O3Y_03715 or O3Y_03720 | -
Acetyl-CoA:acetyl-CoA C-acetyltransferase | CoA + acetoacetyl-CoA(4-) <-> 2 acetyl-CoA(4-) | intracellular | 2.3.1.16, 2.3.1.9 | O3Y_16768 | -
ATP:(R)-glycerate 3-phosphotransferase | H(+) + 3-phospho-D-glycerate + ADP <-> D-glycerate + ATP | intracellular | 2.7.1.31 | O3Y_17733 | -
2-Phosphoglycolate phosphohydrolase | H2O + 2-phosphonatoglycolate(3-) <-> glycolate + phosphate | intracellular | 3.1.3.18 | O3Y_12565 | -
(R)-3-Hydroxybutanoyl-CoA:NADP+ oxidoreductase | H(+) + acetoacetyl-CoA(4-) + NADPH <-> (R)-3-hydroxybutanoyl-CoA(4-) + NADP(+) | intracellular | 1.1.1.36 | O3Y_16773 | -
hydrogen-peroxide:hydrogen-peroxide oxidoreductase | 2 H2O + dioxygen <-> 2 hydrogen peroxide | intracellular | 1.11.1.21, 1.11.1.6 | O3Y_07690 | -

Genes: O3Y_02810, O3Y_06225, O3Y_10105, O3Y_03710, O3Y_03715, O3Y_03720, O3Y_02000, O3Y_16768, O3Y_13135, O3Y_02105, O3Y_17733, O3Y_01805, O3Y_04375, O3Y_14758, O3Y_14768, O3Y_03420, O3Y_17978, O3Y_01330, O3Y_03425, O3Y_09620, O3Y_07335, O3Y_07340, O3Y_07345, O3Y_12565, O3Y_16773, O3Y_14753, O3Y_07690